Pathway: Carbon metabolism - Rhinolophus hipposideros (lesser horseshoe bat)
KEGG pathway rhii01200
Organism: Rhinolophus hipposideros (lesser horseshoe bat) (Eukaryotes > Animals > Mammals > Chiroptera)
Projected from a reference pathway through KEGG orthologs, so not all of it need apply to this organism.
Only part of this genome's gene assignments is listed here.
Class: Pathway map

Carbon metabolism is the most basic aspect of life. This map presents an overall view of central carbon metabolism, where the number of carbons is shown for each compound denoted by a circle, excluding a cofactor (CoA, CoM, THF, or THMPT) that is replaced by an asterisk. The map contains carbon utilization pathways of glycolysis (map00010), pentose phosphate pathway (map00030), and citrate cycle (map00020), and six known carbon fixation pathways (map00710 and map00720) as well as some pathways of methane metabolism (map00680). The six carbon fixation pathways are: (1) reductive pentose phosphate cycle (Calvin cycle) in plants and cyanobacteria that perform oxygenic photosynthesis, (2) reductive citrate cycle in photosynthetic green sulfur bacteria and some chemolithoautotrophs, (3) 3-hydroxypropionate bi-cycle in photosynthetic green nonsulfur bacteria, two variants of 4-hydroxybutyrate pathways in Crenarchaeota called (4) hydroxypropionate-hydroxybutyrate cycle and (5) dicarboxylate-hydroxybutyrate cycle, and (6) reductive acetyl-CoA pathway in methanogenic bacteria.

Glycolysis (Embden-Meyerhof pathway), glucose => pyruvate (module M00001, partly present)
Step 1: alpha-D-Glucose => alpha-D-Glucose 6-phosphate. ATP + alpha-D-Glucose <=> ADP + alpha-D-Glucose 6-phosphate (R01786, EC 2.7.1.1). Catalysed by hexokinase: HK3 (308491813), HK2 (308506354), HK1 (308508350), HKDC1 (308508351).
Step 2: alpha-D-Glucose 6-phosphate <=> D-Fructose 6-phosphate. Reaction R13199.
Step 3: D-Fructose 6-phosphate => D-Fructose 1,6-bisphosphate. ATP + D-Fructose 6-phosphate <=> ADP + D-Fructose 1,6-bisphosphate (R00756, EC 2.7.1.11). Catalysed by 6-phosphofructokinase 1: PFKL (308488694), PFKM (308502491), PFKP (308503050).
Step 4: D-Fructose 1,6-bisphosphate <=> Glycerone phosphate + D-Glyceraldehyde 3-phosphate (R01068, EC 4.1.2.13). Catalysed by fructose-bisphosphate aldolase, class I: ALDOC (308489167), ALDOA (308493509), ALDOB (308505264).
Step 5: Glycerone phosphate <=> D-Glyceraldehyde 3-phosphate. D-Glyceraldehyde 3-phosphate <=> Glycerone phosphate (R01015, EC 5.3.1.1). Catalysed by triosephosphate isomerase (TIM): TPI1 (308502813).
Step 6: D-Glyceraldehyde 3-phosphate <=> 3-Phospho-D-glyceroyl phosphate. Reaction R01061 or R01063.
Step 7: 3-Phospho-D-glyceroyl phosphate <=> 3-Phospho-D-glycerate. Reaction R01512.
Step 8: 3-Phospho-D-glycerate <=> 2-Phospho-D-glycerate. 2-Phospho-D-glycerate <=> 3-Phospho-D-glycerate (R01518, EC 5.4.2.11). Catalysed by 2,3-bisphosphoglycerate-dependent phosphoglycerate mutase: PGAM1 (308508081), PGAM2 (308510503).
Step 9: 2-Phospho-D-glycerate <=> Phosphoenolpyruvate. 2-Phospho-D-glycerate <=> Phosphoenolpyruvate + H2O (R00658, EC 4.2.1.11). Catalysed by enolase 4: ENO4 (308508396).
Step 10: Phosphoenolpyruvate => Pyruvate. ATP + Pyruvate <=> ADP + Phosphoenolpyruvate (R00200, EC 2.7.1.40). Catalysed by pyruvate kinase: PKM (308497112).

Citrate cycle (TCA cycle, Krebs cycle) (module M00009, partly present)
Step 1: Acetyl-CoA + Oxaloacetate <=> Citrate. Reaction R00351.
Step 2: Citrate => Isocitrate. Citrate <=> cis-Aconitate + H2O (R01325, EC 4.2.1.3). Catalysed by aconitate hydratase: ACO2 (308502111), ACO1 (308504781). Then: Isocitrate <=> cis-Aconitate + H2O (R01900, EC 4.2.1.3). Catalysed by aconitate hydratase: ACO2, ACO1. Alternatively: Citrate <=> Isocitrate (R01324, EC 4.2.1.3). Catalysed by aconitate hydratase: ACO2, ACO1.
Step 3: Isocitrate <=> 2-Oxoglutarate. Isocitrate + NAD+ <=> 2-Oxoglutarate + CO2 + NADH + H+ (R00709, EC 1.1.1.41). Catalysed by isocitrate dehydrogenase (NAD+): LOC308488396 (308488396), IDH3B (308491122), IDH3A (308494043), IDH3G (308494275), LOC308495590 (308495590), LOC308504142 (308504142).
Step 4: 2-Oxoglutarate + Enzyme N6-(lipoyl)lysine => [Dihydrolipoyllysine-residue succinyltransferase] S-succinyldihydrolipoyllysine. 2-Oxoglutarate + Thiamin diphosphate <=> 3-Carboxy-1-hydroxypropyl-ThPP + CO2 (R00621, EC 1.2.4.2). Catalysed by 2-oxoglutarate dehydrogenase E1 component: OGDHL (308508261), OGDH (308510155). Then: 3-Carboxy-1-hydroxypropyl-ThPP + Enzyme N6-(lipoyl)lysine <=> [Dihydrolipoyllysine-residue succinyltransferase] S-succinyldihydrolipoyllysine + Thiamin diphosphate (R03316, EC 1.2.4.2). Catalysed by 2-oxoglutarate dehydrogenase E1 component: OGDHL, OGDH. Alternatively: 2-Oxoglutarate + Enzyme N6-(lipoyl)lysine <=> [Dihydrolipoyllysine-residue succinyltransferase] S-succinyldihydrolipoyllysine + CO2 (R01700, EC 1.2.4.2). Catalysed by 2-oxoglutarate dehydrogenase E1 component: OGDHL, OGDH.
Step 5: [Dihydrolipoyllysine-residue succinyltransferase] S-succinyldihydrolipoyllysine => Succinyl-CoA + Enzyme N6-(dihydrolipoyl)lysine. Reaction R02570.
Step 6: Enzyme N6-(dihydrolipoyl)lysine => Enzyme N6-(lipoyl)lysine. Enzyme N6-(dihydrolipoyl)lysine + NAD+ <=> Enzyme N6-(lipoyl)lysine + NADH + H+ (R07618, EC 1.8.1.4). Catalysed by dihydrolipoyl dehydrogenase: DLD (308510631).
Step 7: Succinyl-CoA <=> Succinate. GTP + Succinate + CoA <=> GDP + Orthophosphate + Succinyl-CoA (R00432, EC 6.2.1.4). Catalysed by succinyl-CoA synthetase alpha subunit: SUCLG1 (308506363); succinyl-CoA synthetase beta subunit: SUCLA2 (308496400), SUCLG2 (308507124). Alternatively: ITP + Succinate + CoA <=> IDP + Orthophosphate + Succinyl-CoA (R00727, EC 6.2.1.4). Catalysed by succinyl-CoA synthetase alpha subunit: SUCLG1; succinyl-CoA synthetase beta subunit: SUCLA2, SUCLG2.
Step 8: Succinate <=> Fumarate. Quinone + Succinate <=> Hydroquinone + Fumarate (R02164, EC 1.3.5.1). Catalysed by succinate dehydrogenase (ubiquinone) cytochrome b560 subunit: SDHC (308487530).
Step 9: Fumarate <=> (S)-Malate. (S)-Malate <=> Fumarate + H2O (R01082, EC 4.2.1.2). Catalysed by fumarate hydratase, class II: FH (308493397).
Step 10: (S)-Malate <=> Oxaloacetate. (S)-Malate + NAD+ <=> Oxaloacetate + NADH + H+ (R00342, EC 1.1.1.37). Catalysed by malate dehydrogenase: MDH2 (308499697).

Malonate semialdehyde pathway, propanoyl-CoA => acetyl-CoA (module M00013, partly present)
Step 1: Propanoyl-CoA => Propenoyl-CoA. Propanoyl-CoA + Oxygen <=> Propenoyl-CoA + Hydrogen peroxide (R12356, EC 1.3.3.6). Catalysed by acyl-CoA oxidase: ACOX1 (308488154), ACOX3 (308503105).
Step 2: Propenoyl-CoA => 3-Hydroxypropionyl-CoA. 3-Hydroxypropionyl-CoA <=> Propenoyl-CoA + H2O (R03045, EC 4.2.1.17). Catalysed by enoyl-CoA hydratase: ECHS1 (308508377).
Step 3: 3-Hydroxypropionyl-CoA => 3-Hydroxypropanoate. 3-Hydroxypropanoate + CoA <=> 3-Hydroxypropionyl-CoA + H2O (R03158, EC 3.1.2.4). Catalysed by 3-hydroxyisobutyryl-CoA hydrolase: HIBCH (308499176).
Step 4: 3-Hydroxypropanoate => 3-Oxopropanoate. Reaction R01608.
Step 5: 3-Oxopropanoate => Acetyl-CoA. Reaction R00705 or R00706.

Glycine cleavage system (module M00621, partly present)
Step 1: Glycine + Lipoylprotein => [Protein]-S8-aminomethyldihydrolipoyllysine + CO2. Reaction R03425.
Step 2: [Protein]-S8-aminomethyldihydrolipoyllysine + Tetrahydrofolate <=> Dihydrolipoylprotein + 5,10-Methylenetetrahydrofolate + Ammonia (R04125, EC 2.1.2.10). Catalysed by glycine cleavage system T protein (aminomethyltransferase): AMT (308507513).
Step 3: Dihydrolipoylprotein => Lipoylprotein. Dihydrolipoylprotein + NAD+ <=> Lipoylprotein + NADH + H+ (R03815, EC 1.8.1.4). Catalysed by dihydrolipoyl dehydrogenase: DLD.
Step 4: From the substrate of step 2: Glycine + Tetrahydrofolate => Ammonia + 5,10-Methylenetetrahydrofolate. Glycine + Tetrahydrofolate + NAD+ <=> 5,10-Methylenetetrahydrofolate + Ammonia + CO2 + NADH + H+ (R01221, EC 1.4.1.27). Catalysed by dihydrolipoyl dehydrogenase: DLD; glycine cleavage system T protein (aminomethyltransferase): AMT.

Pentose phosphate pathway, oxidative phase, glucose-6P => ribulose-5P (module M00006, partly present)
Step 1: beta-D-Glucose 6-phosphate => D-Glucono-1,5-lactone 6-phosphate. Reaction R02736 or R10907.
Step 2: D-Glucono-1,5-lactone 6-phosphate => 6-Phospho-D-gluconate. Reaction R02035.
Step 3: 6-Phospho-D-gluconate => D-Ribulose 5-phosphate. 6-Phospho-D-gluconate + NADP+ <=> D-Ribulose 5-phosphate + CO2 + NADPH + H+ (R01528, EC 1.1.1.44). Catalysed by 6-phosphogluconate dehydrogenase: LOC308487811 (308487811), PGD (308500454). Alternatively: 6-Phospho-D-gluconate + NAD+ <=> D-Ribulose 5-phosphate + CO2 + NADH + H+ (R10221, EC 1.1.1.343). Catalysed by 6-phosphogluconate dehydrogenase: LOC308487811, PGD.

Further reactions
Propanoyl-CoA => (S)-Methylmalonyl-CoA. ATP + Propanoyl-CoA + HCO3- <=> ADP + Orthophosphate + (S)-Methylmalonyl-CoA (R01859, EC 6.4.1.3). Catalysed by propionyl-CoA carboxylase beta subunit: PCCB (308507152).
(R)-Methylmalonyl-CoA <=> Succinyl-CoA (R00833, EC 5.4.99.2). Catalysed by methylmalonyl-CoA mutase: MMUT (308495815).
Crotonoyl-CoA <=> (S)-3-Hydroxybutanoyl-CoA. (S)-3-Hydroxybutanoyl-CoA <=> Crotonoyl-CoA + H2O (R03026, EC 4.2.1.17). Catalysed by enoyl-CoA hydratase: ECHS1.
D-Erythrose 4-phosphate + Glycerone phosphate => Sedoheptulose 1,7-bisphosphate. Sedoheptulose 1,7-bisphosphate <=> Glycerone phosphate + D-Erythrose 4-phosphate (R01829, EC 4.1.2.13). Catalysed by fructose-bisphosphate aldolase, class I: ALDOC, ALDOA, ALDOB.
Pyruvate => Oxaloacetate. ATP + Pyruvate + HCO3- <=> ADP + Orthophosphate + Oxaloacetate (R00344, EC 6.4.1.1). Catalysed by pyruvate carboxylase: PC (308503010).
Hydrogen peroxide => Oxygen. 2 Hydrogen peroxide <=> Oxygen + 2 H2O (R00009, EC 1.11.1.6). Catalysed by catalase: CAT (308504386).
Glyoxylate + L-Glutamate => 2-Oxoglutarate + Glycine. Glycine + 2-Oxoglutarate <=> Glyoxylate + L-Glutamate (R00372, EC 2.6.1.44). Catalysed by alanine-glyoxylate transaminase / serine-glyoxylate transaminase / serine-pyruvate transaminase: AGXT (308498788).
Glyoxylate => Glycine. L-Alanine + Glyoxylate <=> Pyruvate + Glycine (R00369, EC 2.6.1.44). Catalysed by alanine-glyoxylate transaminase / serine-glyoxylate transaminase / serine-pyruvate transaminase: AGXT.
L-Serine + Glyoxylate <=> Hydroxypyruvate + Glycine (R00588, EC 2.6.1.45). Catalysed by alanine-glyoxylate transaminase / serine-glyoxylate transaminase / serine-pyruvate transaminase: AGXT.
Oxaloacetate <=> L-Aspartate. L-Aspartate + 2-Oxoglutarate <=> Oxaloacetate + L-Glutamate (R00355, EC 2.6.1.1). Catalysed by aspartate aminotransferase, mitochondrial: GOT2 (308490120), LOC308499765 (308499765).
Acetate => Acetyl-CoA. ATP + Acetate + CoA <=> AMP + Diphosphate + Acetyl-CoA (R00235, EC 6.2.1.1). Catalysed by acetyl-CoA synthetase: ACSS1 (308491064), ACSS2 (308491199).
Glycerone => Glycerone phosphate. ATP + Glycerone <=> ADP + Glycerone phosphate (R01011, EC 2.7.1.29). Catalysed by triose/dihydroxyacetone kinase / FAD-AMP lyase (cyclizing): TKFC (308504201).
O-Phospho-L-serine => L-Serine. O-Phospho-L-serine + H2O <=> L-Serine + Orthophosphate (R00582, EC 3.1.3.3). Catalysed by phosphoserine phosphatase: PSPH (308499510).
2-Oxoglutarate <=> L-Glutamate. L-Glutamate + NADP+ + H2O <=> 2-Oxoglutarate + Ammonia + NADPH + H+ (R00248, EC 1.4.1.3). Catalysed by glutamate dehydrogenase (NAD(P)+): GLUD1 (308508411).
Pyruvate => Acetyl-CoA. Pyruvate + CoA + NAD+ <=> Acetyl-CoA + CO2 + NADH + H+ (R00209, EC 1.2.1.104). Catalysed by pyruvate dehydrogenase E1 component subunit beta: LOC308501061 (308501061), PDHB (308507266); dihydrolipoyl dehydrogenase: DLD.
Butanoyl-CoA => Crotonoyl-CoA. Butanoyl-CoA + FAD <=> FADH2 + Crotonoyl-CoA (R01175, EC 1.3.3.6). Catalysed by acyl-CoA oxidase: ACOX1, ACOX3.
2-Oxoglutarate => Succinyl-CoA. 2-Oxoglutarate + CoA + NAD+ <=> Succinyl-CoA + CO2 + NADH + H+ (R08549, EC 1.2.1.105). Catalysed by 2-oxoglutarate dehydrogenase E1 component: OGDHL, OGDH; dihydrolipoyl dehydrogenase: DLD.
D-Gluconic acid => 6-Phospho-D-gluconate. ATP + D-Gluconic acid <=> ADP + 6-Phospho-D-gluconate (R01737, EC 2.7.1.12). Catalysed by gluconokinase: IDNK (308505229).
D-Glucono-1,5-lactone => D-Gluconic acid. D-Glucono-1,5-lactone + H2O <=> D-Gluconic acid (R01519, EC 3.1.1.17). Catalysed by gluconolactonase: RGN (308494580).
